CD196_heme (qBioTurin/EpiCell_CDifficile): genome-scale metabolic model of Clostridioides difficile CD196
File CD196_heme.xml in the GitHub repository qBioTurin/EpiCell_CDifficile.

The model has 1372 reactions, 1160 metabolites and 889 genes. Metabolites by compartment: cytosol 996, extracellular space 164.
The model file names no subsystems; reactions are grouped by the subsystem or pathway that their identifiers have in BiGG, VMH, KEGG or MetaCyc, so a group may be only a fragment of its pathway.

Subsystems (reactions, genes):
- Exchange/demand reaction: 187, 107
- Glycerophospholipid metabolism: 168, 19
- Transport, extracellular: 92, 63
- Cofactor and Prosthetic Group Biosynthesis: 87, 73
- Transport: 78, 135
- Fatty acid synthesis: 75, 9
- Nucleotide Salvage Pathway: 64, 39
- Alternate Carbon Metabolism: 46, 67
- Cell Envelope Biosynthesis: 44, 27
- Cell wall biosynthesis: 42, 8
- Arginine and proline metabolism: 26, 40
- Valine, leucine, and isoleucine metabolism: 24, 13
- Glycolysis / Gluconeogenesis: 24, 35
- Purine and Pyrimidine Biosynthesis: 22, 26
- Folate Metabolism: 16, 13
- Tyrosine, Tryptophan, and Phenylalanine Metabolism: 16, 17
- Nucleotide interconversion: 15, 7
- Butanoate metabolism: 15, 16
- Peptide metabolism: 15, 7
- Oxidative Phosphorylation: 13, 11
- Histidine metabolism: 12, 11
- Pyruvate metabolism: 11, 21
- Membrane Lipid Metabolism: 11, 7
- Threonine and Lysine Metabolism: 11, 17
- Pentose phosphate pathway: 11, 20
- Alanine and Aspartate Metabolism: 9, 22
- Starch and sucrose metabolism: 9, 12
- Vitamins and Cofactor Biosynthesis: 8, 7
- Reactions with no subsystem: 8, 16
- Citric Acid Cycle: 7, 4
- Methionine Metabolism: 7, 8
- Methionine and cysteine metabolism: 6, 10
- Glycine, serine, alanine, and threonine metabolism: 6, 8
- Porphyrin and chlorophyll metabolism: 6, 7
- Glyoxylate and dicarboxylate metabolism: 6, 5
- Terpenoid backbone biosynthesis: 6, 4
- Valine, leucine and isoleucine degradation: 6, 1
- Tyrosine metabolism: 5, 2
- Glycine and Serine Metabolism: 5, 7
- NAD Metabolism: 5, 3
- Phenylalanine metabolism: 5, 4
- Pyrimidine catabolism: 5, 5
- Glutamate metabolism: 5, 5
- Lysine metabolism: 4, 3
- Amino Acid Metabolism: 4, 7
- Fatty acid activation: 4, 1
- Stickland Reaction: 4, 0
- Glutathione metabolism: 3, 1
- Nucleotide Metabolism: 3, 2
- Vitamin B12 metabolism: 3, 4
- Thiamine metabolism: 3, 2
- Purine metabolism: 3, 1
- Nitrogen metabolism: 3, 5
- Cysteine Metabolism: 3, 8
- COA SYNTHESIS: 3, 4
- Methylglyoxal Metabolism: 3, 3
- Aminosugar metabolism: 3, 2
- TETRAHYDROBIOPTERIN METABOLISM: 3, 1
- Purine catabolism: 2, 9
- Energy Production and Conversion: 2, 9
- Propanoate metabolism: 2, 1
- Lipids: 2, 5
- Ubiquinone and other terpenoid-quinone biosynthesis: 2, 0
- Respiration: 2, 9
- Biotin metabolism: 2, 3
- Pyrimidine metabolism: 2, 3
- Folate biosynthesis: 2, 2
- Riboflavin metabolism: 2, 3
- Sulfur metabolism: 2, 4
- Teichoic acid biosynthesis: 2, 2
- Galactose metabolism: 2, 3
- Purine synthesis: 2, 2
- Glycine, serine and threonine metabolism: 2, 2
- Anaplerotic Reactions: 2, 2
- Aromatic Compounds Degradation, B Ketoadipate pathway: 2, 2
- Pyrimidine synthesis: 2, 1
- Peptidoglycan Metabolism: 2, 2
- Gluconeogenesis: 2, 1
- Pentose and glucuronate interconversions: 2, 4
- beta-Alanine metabolism: 1, 1
- UREA CYCLE: 1, 3
- Phosphonate and phosphinate metabolism: 1, 1
- Peptidoglycan biosynthesis: 1, 8
- Phenylalanine, tyrosine and tryptophan biosynthesis: 1, 1
- Transport, Inner Membrane: 1, 20
- Secondary transporters: 1, 2
- Coenzymes and prosthetic groups: 1, 0
- Exchange and demand reactions: 1, 0
- Fatty Acid Degradation: 1, 1
- Fructose and mannose metabolism: 1, 2
- Heme synthesis: 1, 0
- Methane metabolism: 1, 2
- Cholesterol metabolism: 1, 2
- N-Glycan biosynthesis: 1, 2
- One carbon pool by folate: 1, 1
- Glycogen and sucrose metabolism: 1, 1
- Glyoxylate Metabolism: 1, 0
- Alternate Carbon and Nitrogen source, Dipeptide Metabolism: 1, 7
- Amino acids and related molecules: 1, 1
- Citrate cycle (TCA cycle): 1, 1
- Channel-type facilitator: 1, 2
- Nucleotides and nucleic acids: 1, 1
- Nicotinate and nicotinamide metabolism: 1, 1
- Naphthalene degradation: 1, 1
- Vitamin B2 metabolism: 1, 1
- TCA cycle: 1, 1
- Cofactor biosynthesis: Vitamin B12: 1, 1
- Vitamin B6 metabolism: 1, 0
- Central Metabolism: 1, 1
- CoA Biosynthesis: 1, 1
- Putative Transporters: 1, 0
- LIPOATE METABOLISM: 1, 3
- Biosynthesis of siderophore group nonribosomal peptides: 1, 1
- PEP-dependent transporter: 1, 8
- Selenoamino acid metabolism: 1, 2
- Alanine, aspartate and glutamate metabolism: 1, 1
- Lipopolysaccharide biosynthesis: 1, 1
- Cell wall: 1, 2
- Cofactor and Prosthetic Group Metabolism: 1, 3
- Tryptophan metabolism: 1, 0
- Aminosugars metabolism: 1, 1

Biomass reaction biomass205: 0.0079397 Nicotinamide adenine dinucleotide + 0.0079397 Nicotinamide adenine dinucleotide phosphate + 37.16 Water + 0.26101 L-glutamate(1-) + 0.0079397 acyl carrier protein + 0.0079397 Coenzyme A + 0.0079397 Flavin adenine dinucleotide oxidized + 0.40933 Glycine + 41.2914 ATP + 0.042403 GTP + 0.0079397 Thiamine diphosphate + 0.26101 L-glutamine + 0.013437 dTTP + 0.026124 CTP + 0.013437 dATP + 0.013437 dCTP + 0.013437 dGTP + 0.0079397 S-Adenosyl-L-methionine + 0.0079397 Adenosylcobalamin + 0.14833 L-aspartate(1-) + 0.26756 L-alanine + 0.0079397 Putrescine + 0.0079397 10-Formyltetrahydrofolate + 0.0079397 5,6,7,8-Tetrahydrofolate + 0.081948 L-histidine + 0.34746 L-leucine + 0.18684 L-threonine + 0.0079397 2-Demethylmenaquinone 8 + 0.0079397 Menaquinone 8 + 0.056954 L-cysteine + 0.1934 L-argininium(1+) + 0.14833 L-asparagine + 0.1135 L-methionine + 0.0079397 calcium(2+) + 0.0085871 Phosphatidylglycerol (dioctadecanoyl, n-C18:0) + 0.0085871 cardiolipin (tetraoctadecanoyl, n-C18:0) + 0.0085871 Phosphatidylglycerol (14-methyl-hexadecanoyl, anteiso-C17) + 0.0085871 cardiolipin (14-methyl-hexadecanoyl, anteiso-C17) + 0.0085871 Phosphatidylglycerol (15-methyl-hexadecanoyl, iso-C17) + 0.0085871 cardiolipin (15-methyl-hexadecanoyl, iso-C17) + 0.0079397 Co2+ + 0.028225 UTP + 0.0079397 Cu2+ + 0.3237 L-lysinium(1+) + 0.0079397 Ubiquinone-8 + 0.0079397 Fe2+ + 0.0079397 Protoheme + 0.0079397 Fe3+ + 0.0079397 Reduced glutathione + 0.21675 L-serine + 0.17619 L-phenylalanine + 0.16103 L-proline + 0.11104 L-tyrosine + 0.0079397 potassium + 0.27043 L-isoleucine + 0.0018061 Undecaprenyl diphosphate + 0.0079397 5-Methyltetrahydrofolate + 0.0079397 magnesium + 0.0079397 Mn2+ + 0.0079397 Pyridoxal 5'-phosphate + 0.0018061 Peptidoglycan polymer (n subunits) + 0.0085871 phosphatidylethanolamine (dioctadecanoyl, n-C18:0) + 0.0085871 Phosphatidylethanolamine (14-methyl-hexadecanoyl, anteiso-C17) + 0.0085871 Phosphatidylethanolamine (15-methyl-hexadecanoyl, iso-C17) + 0.0079397 Riboflavin + 0.0079397 Siroheme + 0.0079397 sulfate + 0.0079397 Spermidine + 0.0018061 Stearoyllipoteichoic acid (n=24), linked, unsubstituted + 0.0018061 Anteisoheptadecanoyllipoteichoic acid (n=24), linked, unsubstituted + 0.0018061 Isoheptadecanoyllipoteichoic acid (n=24), linked, unsubstituted + 0.0018061 Stearoyllipoteichoic acid (n=24), linked, glucose substituted + 0.0018061 Anteisoheptadecanoyllipoteichoic acid (n=24), linked, glucose substituted + 0.0018061 Isoheptadecanoyllipoteichoic acid (n=24), linked, glucose substituted + 0.0018061 Stearoyllipoteichoic acid (n=24), linked, D-alanine substituted + 0.0018061 Anteisoheptadecanoyllipoteichoic acid (n=24), linked, D-alanine substituted + 0.0018061 Isoheptadecanoyllipoteichoic acid (n=24), linked, D-alanine substituted + 0.0018061 minor teichoic acid (acetylgalactosamine glucose phosphate, n=30) + 0.0018061 Stearoyllipoteichoic acid (n=24), linked, N-acetyl-D-glucosamine + 0.0018061 Anteisoheptadecanoyllipoteichoic acid (n=24), linked, N-acetyl-D-glucosamine + 0.0018061 Isoheptadecanoyllipoteichoic acid (n=24), linked, N-acetyl-D-glucosamine + 0.0018061 glycerol teichoic acid (n=45), linked, D-ala substituted + 0.0018061 glycerol teichoic acid (n=45), linked, glucose substituted + 0.0018061 glycerol teichoic acid (n=45), linked, unsubstituted + 0.054496 L-tryptophan + 0.30772 L-valine + 0.0079397 Zinc + DNA replication + Protein biosynthesis + 0.0079397 Chloride + RNA transcription => 41.257 proton + 41.2491 hydrogenphosphate + 0.18489 Diphosphate + 41.257 ADP + 0.0079397 apoprotein + 0.0079397 Cobinamide + Produced biomass + 0.0079397 5,6-Dimethylbenzimidazole + 0.0072242 Peptidoglycan polymer (n-1 subunits)